KBase model GCF_000023285.1: Pyruvate metabolism
Organism: Capnocytophaga ochracea DSM 7271
4 reactions and 3 genes.
The model file names no subsystems; reactions are grouped by the subsystem or pathway that their identifiers have in BiGG, VMH, KEGG or MetaCyc, so a group may be only a fragment of its pathway.

reaction | equation | compartment | EC | gene rule | PMID
(R)-Lactate:ferricytochrome-c 2-oxidoreductase | 2 Cytochrome c3+ + D-Lactate ⇌ Pyruvate + 2 H+ + 2 Cytochrome c2+ | cytosol | 1.1.2.4 | dld [COCH_RS07880] | -
(R)-Lactate:NAD+ oxidoreductase | NAD + D-Lactate ⇌ NADH + Pyruvate + H+ | cytosol | 1.1.1.28 | dld [COCH_RS07880] | -
(S)-Lactate:ferricytochrome-c 2-oxidoreductase | 2 Cytochrome c3+ + L-Lactate ⇌ Pyruvate + 2 H+ + 2 Cytochrome c2+ | cytosol | 1.1.2.3 | COCH_RS10515 | -
(S)-Malate:NADP+ oxidoreductase(oxaloacetate-decarboxylating) | NADP + L-Malate → NADPH + CO2 + Pyruvate | cytosol | 1.1.1.40 | COCH_RS03875 | -